One subsystem of Oxford Tomato Core Model (taritkonuntakiet/dphil-fba-models), a genome-scale metabolic model of an organism or community that the file does not name: 4 reactions.

1. NADH-DEHYDROG-A-RXN:NADH dehydrogenase (ubiquinone), EC 1.6.5.3
   UBIQUINONE [mitochondrion innermembrane interacting with cristal space] + NADH [mitochondrion] + 5 H+ [mitochondrion] => 4 H+ [mitochondrial intermembrane space] + UBIQUINOL [mitochondrion innermembrane interacting with cristal space] + NAD [mitochondrion]

2. NADH-DEHYDROG-A-RXN:NADH dehydrogenase (ubiquinone), EC 1.6.5.3
   UBIQUINONE [mitochondrion innermembrane interacting with inter membrane space] + 5 H+ [mitochondrion] + NADH [mitochondrion] => 4 H+ [cytoplasm] + NAD [mitochondrion] + UBIQUINOL [mitochondrion innermembrane interacting with inter membrane space]

3. RXN-7703:NIL, EC 3.1.3.-
   0.3 H+ + H2O + NADP => 0.7 Pi + NAD + 0.3 aPi  (cytoplasm)

4. NADH-KINASE-RXN:NIL, EC 2.7.1.86
   0.35 aATP + 0.65 ATP + NADH => 0.85 H+ + NADPH + 0.5 aADP + 0.5 ADP  (cytoplasm)

Subsystem: NAD/NADH phosphorylation and dephosphorylation